Transport, periplasmatic in Cronobacter sakazakii ES35 (part 1 of 2)
Subsystem of AGORA2 Cronobacter sakazakii ES35, a genome-scale metabolic model of Cronobacter sakazakii ES35, version 2.01. It holds 406 reactions.

1. (S)-propane-1,2-diol diffusion extracellular to periplasm
   (S)-propane-1,2-diol [extracellular space] <-> (S)-propane-1,2-diol [periplasm]

2. S-Propane-1,2-diol facilitated transport, periplasmatic
   (S)-propane-1,2-diol [periplasm] <-> (S)-propane-1,2-diol [cytosol]

3. 2-Demethylmenaquinone 8 diffusion extracellular to periplasm
   2-Demethylmenaquinone 8 [extracellular space] <-> 2-Demethylmenaquinone 8 [periplasm]

4. 2-Demethylmenaquinone 8 uptake via ABC transporter, periplasmatic
   2-Demethylmenaquinone 8 [periplasm] + ATP [cytosol] + H2O [cytosol] -> 2-Demethylmenaquinone 8 [cytosol] + ADP [cytosol] + H+ [cytosol] + phosphate [cytosol]

5. 2-Hydroxyphenylacetate diffusion extracellular to periplasm
   2-Hydroxyphenylacetate [extracellular space] <-> 2-Hydroxyphenylacetate [periplasm]

6. 2-Hydroxyphenylacetate transport in via proton symport reversible, periplasmatic
   2-Hydroxyphenylacetate [periplasm] + H+ [periplasm] <-> 2-Hydroxyphenylacetate [cytosol] + H+ [cytosol]

7. L-dopa diffusion extracellular to periplasm
   L-dopa [extracellular space] <-> L-dopa [periplasm]

8. L-Dopa/Dopamine antiport, periplasmatic
   L-dopa [periplasm] + Dopamine [cytosol] <-> L-dopa [cytosol] + Dopamine [periplasm]

9. Dopamine diffusion extracellular to periplasm
   Dopamine [extracellular space] <-> Dopamine [periplasm]

10. 4-Aminobutanoate diffusion extracellular to periplasm
   4-Aminobutanoate [extracellular space] <-> 4-Aminobutanoate [periplasm]

11. Transport of 4-Aminobutyrate  via Proton Symport, Reversible, periplasmatic
   4-Aminobutanoate [periplasm] + H+ [periplasm] <-> 4-Aminobutanoate [cytosol] + H+ [cytosol]

12. 5-aminosalicylic acid (Mesalamine) diffusion extracellular to periplasm
   5-Aminosalicylic Acid (Mesalamine) [extracellular space] <-> 5-Aminosalicylic Acid (Mesalamine) [periplasm]

13. 5-aminosalicylic acid permease, periplasmatic
   5-Aminosalicylic Acid (Mesalamine) [periplasm] <-> 5-Aminosalicylic Acid (Mesalamine) [cytosol]

14. 5-Fluorouracil diffusion extracellular to periplasm
   5-Fluorouracil [extracellular space] <-> 5-Fluorouracil [periplasm]

15. 5-Fluorouracil transport via Faciliated Diffusion, periplasmatic
   5-Fluorouracil [periplasm] <-> 5-Fluorouracil [cytosol]

16. 7-Aminoclonazepam diffusion extracellular to periplasm
   7-Aminoclonazepam [extracellular space] <-> 7-Aminoclonazepam [periplasm]

17. 7-Aminoclonazepam transport, reversible, hypothetical reaction, periplasmatic
   7-Aminoclonazepam [periplasm] <-> 7-Aminoclonazepam [cytosol]

18. N-Acetyl-5-Aminosalicylic Acid permease, periplasmatic
   N-Acetyl-5-Aminosalicylic Acid [cytosol] <-> N-Acetyl-5-Aminosalicylic Acid [periplasm]

19. N-Acetyl-5-Aminosalicylic Acid diffusion extracellular to periplasm
   N-Acetyl-5-Aminosalicylic Acid [extracellular space] <-> N-Acetyl-5-Aminosalicylic Acid [periplasm]

20. acetaldehyde diffusion extracellular to periplasm
   Acetaldehyde [extracellular space] <-> Acetaldehyde [periplasm]

21. Acetaldehyde Reversible Transport, periplasmatic
   Acetaldehyde [periplasm] <-> Acetaldehyde [cytosol]

22. N-acetyl-D-glucosamine diffusion extracellular to periplasm
   N-acetyl-D-glucosamine [extracellular space] <-> N-acetyl-D-glucosamine [periplasm]

23. N-acetylglucosamine transport via proton symport irreversible, periplasmatic
   N-acetyl-D-glucosamine [periplasm] + H+ [periplasm] -> N-acetyl-D-glucosamine [cytosol] + H+ [cytosol]

24. N-Acetyl-D-glucosamine transport via PEP:Pyr PTS, periplasmatic
   N-acetyl-D-glucosamine [periplasm] + Phosphoenolpyruvate [cytosol] -> N-acetyl-D-glucosamine 6-phosphate(2-) [cytosol] + Pyruvate [cytosol]

25. Transport of Pyruvate Reversible via Proton Symport, periplasmatic
   H+ [periplasm] + Pyruvate [periplasm] <-> H+ [cytosol] + Pyruvate [cytosol]

26. N-Acetylisoniazid permease, periplasmatic
   N-Acetylisoniazid [cytosol] <-> N-Acetylisoniazid [periplasm]

27. N-Acetylisoniazid diffusion extracellular to periplasm
   N-Acetylisoniazid [extracellular space] <-> N-Acetylisoniazid [periplasm]

28. N-acetylneuraminate diffusion extracellular to periplasm
   N-acetylneuraminate [extracellular space] <-> N-acetylneuraminate [periplasm]

29. N-acetylneuraminic acid uptake via ABC transporter, periplasmatic
   N-acetylneuraminate [periplasm] + ATP [cytosol] + H2O [cytosol] -> N-acetylneuraminate [cytosol] + ADP [cytosol] + H+ [cytosol] + phosphate [cytosol]

30. (R)-Acetoin diffusion extracellular to periplasm
   (R)-Acetoin [extracellular space] <-> (R)-Acetoin [periplasm]

31. R acetoin diffusion, periplasmatic
   (R)-Acetoin [periplasm] <-> (R)-Acetoin [cytosol]

32. acetate diffusion extracellular to periplasm
   Acetate [extracellular space] <-> Acetate [periplasm]

33. acetate transporter, periplasmatic
   Acetate [periplasm] <-> Acetate [cytosol]

34. Adenosylcobalamin diffusion extracellular to periplasm
   Adenosylcobalamin [extracellular space] <-> Adenosylcobalamin [periplasm]

35. Adenosylcobalamin transport via ABC system, periplasmatic
   Adenosylcobalamin [periplasm] + ATP [cytosol] + H2O [cytosol] -> Adenosylcobalamin [cytosol] + ADP [cytosol] + H+ [cytosol] + phosphate [cytosol]

36. 2-Oxoglutarate diffusion extracellular to periplasm
   2-Oxoglutarate [extracellular space] <-> 2-Oxoglutarate [periplasm]

37. 2-oxoglutarate reversible transport via symport, periplasmatic
   2-Oxoglutarate [periplasm] + H+ [periplasm] <-> 2-Oxoglutarate [cytosol] + H+ [cytosol]

38. L-alanyl-L-aspartate diffusion extracellular to periplasm
   L-alanyl-L-aspartate [extracellular space] <-> L-alanyl-L-aspartate [periplasm]

39. L-alanyl-L-aspartate transport via ABC system, periplasmatic
   L-alanyl-L-aspartate [periplasm] + ATP [cytosol] + H2O [cytosol] -> ADP [cytosol] + L-alanyl-L-aspartate [cytosol] + H+ [cytosol] + phosphate [cytosol]

40. L-alanyl-L-glutamine diffusion extracellular to periplasm
   L-alanyl-L-glutamine [extracellular space] <-> L-alanyl-L-glutamine [periplasm]

41. L-alanyl-L-glutamine transport via ABC system, periplasmatic
   L-alanyl-L-glutamine [periplasm] + ATP [cytosol] + H2O [cytosol] -> ADP [cytosol] + L-alanyl-L-glutamine [cytosol] + H+ [cytosol] + phosphate [cytosol]

42. L-alanyl-L-glutamate diffusion extracellular to periplasm
   L-alanyl-L-glutamate [extracellular space] <-> L-alanyl-L-glutamate [periplasm]

43. L-alanyl-L-glutamate transport via ABC system, periplasmatic
   L-alanyl-L-glutamate [periplasm] + ATP [cytosol] + H2O [cytosol] -> ADP [cytosol] + L-alanyl-L-glutamate [cytosol] + H+ [cytosol] + phosphate [cytosol]

44. L-alanylglycine diffusion extracellular to periplasm
   L-alanylglycine [extracellular space] <-> L-alanylglycine [periplasm]

45. L-alanylglycine transport via ABC system, periplasmatic
   L-alanylglycine [periplasm] + ATP [cytosol] + H2O [cytosol] -> ADP [cytosol] + L-alanylglycine [cytosol] + H+ [cytosol] + phosphate [cytosol]

46. L-alanyl-L-histidine diffusion extracellular to periplasm
   L-alanyl-L-histidine [extracellular space] <-> L-alanyl-L-histidine [periplasm]

47. L-alanyl-L-histidine transport via ABC system, periplasmatic
   L-alanyl-L-histidine [periplasm] + ATP [cytosol] + H2O [cytosol] -> ADP [cytosol] + L-alanyl-L-histidine [cytosol] + H+ [cytosol] + phosphate [cytosol]

48. L-alanyl-L-leucine diffusion extracellular to periplasm
   L-alanyl-L-leucine [extracellular space] <-> L-alanyl-L-leucine [periplasm]

49. L-alanyl-L-leucine transport via ABC system, periplasmatic
   L-alanyl-L-leucine [periplasm] + ATP [cytosol] + H2O [cytosol] -> ADP [cytosol] + L-alanyl-L-leucine [cytosol] + H+ [cytosol] + phosphate [cytosol]

50. L-alanyl-L-threonine diffusion extracellular to periplasm
   L-alanyl-L-threonine [extracellular space] <-> L-alanyl-L-threonine [periplasm]

51. L-alanyl-L-threonine transport via ABC system, periplasmatic
   L-alanyl-L-threonine [periplasm] + ATP [cytosol] + H2O [cytosol] -> ADP [cytosol] + L-alanyl-L-threonine [cytosol] + H+ [cytosol] + phosphate [cytosol]

52. D-alanine diffusion extracellular to periplasm
   D-alanine [extracellular space] <-> D-alanine [periplasm]

53. D-Alanine Transport via Proton Symport, periplasmatic
   D-alanine [periplasm] + H+ [periplasm] <-> D-alanine [cytosol] + H+ [cytosol]

54. L-alanine diffusion extracellular to periplasm
   L-alanine [extracellular space] <-> L-alanine [periplasm]

55. Transport of Alanine via Pat4, periplasmatic
   L-alanine [periplasm] <-> L-alanine [cytosol]

56. L-alanine transport in via proton symport, periplasmatic
   L-alanine [periplasm] + H+ [periplasm] -> L-alanine [cytosol] + H+ [cytosol]

57. 7-Amino Nitrozepam diffusion extracellular to periplasm
   7-Amino Nitrozepam [extracellular space] <-> 7-Amino Nitrozepam [periplasm]

58. 7-Amino Nitrozepam transport, reversible, hypothetical reaction, periplasmatic
   7-Amino Nitrozepam [periplasm] <-> 7-Amino Nitrozepam [cytosol]

59. Arabinotriose diffusion extracellular to periplasm
   Arabinotriose [extracellular space] <-> Arabinotriose [periplasm]

60. L-arabinose diffusion extracellular to periplasm
   L-arabinose [extracellular space] <-> L-arabinose [periplasm]

61. L-arabinose transport via ABC system, periplasmatic, EC 3.6.3.17
   L-arabinose [periplasm] + ATP [cytosol] + H2O [cytosol] -> ADP [cytosol] + L-arabinose [cytosol] + H+ [cytosol] + phosphate [cytosol]

62. L-arabinose transport via proton symport, periplasmatic
   L-arabinose [periplasm] + H+ [periplasm] <-> L-arabinose [cytosol] + H+ [cytosol]

63. Arbutin diffusion extracellular to periplasm
   Arbutin [extracellular space] <-> Arbutin [periplasm]

64. arbutin transport via PEP:Pyr PTS, periplasmatic
   Arbutin [periplasm] + Phosphoenolpyruvate [cytosol] -> Arbutin 6-phosphate [cytosol] + Pyruvate [cytosol]

65. L-arginine diffusion extracellular to periplasm
   L-arginine [extracellular space] <-> L-arginine [periplasm]

66. Y+Lat2 Utilized Transport, periplasmatic
   L-arginine [periplasm] + Ornithine [cytosol] <-> L-arginine [cytosol] + Ornithine [periplasm]

67. ornithine transport via ABC system, periplasmatic, EC 3.6.3.21
   ATP [cytosol] + H2O [cytosol] + Ornithine [periplasm] -> ADP [cytosol] + H+ [cytosol] + Ornithine [cytosol] + phosphate [cytosol]

68. putrescine/ornithine antiporter, periplasmatic
   Ornithine [cytosol] + Putrescine [periplasm] <-> Ornithine [periplasm] + Putrescine [cytosol]

69. Ornithine diffusion extracellular to periplasm
   Ornithine [extracellular space] <-> Ornithine [periplasm]

70. arsenite diffusion extracellular to periplasm
   arsenite [extracellular space] <-> arsenite [periplasm]

71. arsenite transport via diffusion, periplasmatic
   arsenite [periplasm] <-> arsenite [cytosol]

72. arsenate diffusion extracellular to periplasm
   arsenate [extracellular space] <-> arsenate [periplasm]

73. Arsenate transport via permease, periplasmatic
   arsenate [periplasm] <-> arsenate [cytosol]

74. L-aspartate diffusion extracellular to periplasm
   L-aspartate [extracellular space] <-> L-aspartate [periplasm]

75. L-aspartate transport via ABC system, periplasmatic, EC 3.6.3.21
   L-aspartate [periplasm] + ATP [cytosol] + H2O [cytosol] -> ADP [cytosol] + L-aspartate [cytosol] + H+ [cytosol] + phosphate [cytosol]

76. Aspartate transport via proton symport (2 H) irreversible, periplasmatic
   L-aspartate [periplasm] + 2 H+ [periplasm] -> L-aspartate [cytosol] + 2 H+ [cytosol]

77. L-asparate transport via proton symport (3 H), periplasmatic
   L-aspartate [periplasm] + 3 H+ [periplasm] -> L-aspartate [cytosol] + 3 H+ [cytosol]

78. L-aspartate transport in via proton symport, periplasmatic
   L-aspartate [periplasm] + H+ [periplasm] -> L-aspartate [cytosol] + H+ [cytosol]

79. butanesulfonate diffusion extracellular to periplasm
   butanesulfonate [extracellular space] <-> butanesulfonate [periplasm]

80. butanesulfonate transport via ABC system, periplasmatic
   ATP [cytosol] + butanesulfonate [periplasm] + H2O [cytosol] -> ADP [cytosol] + butanesulfonate [cytosol] + H+ [cytosol] + phosphate [cytosol]

81. chenodeoxycholate diffusion extracellular to periplasm
   chenodeoxycholate [extracellular space] <-> chenodeoxycholate [periplasm]

82. calcium(2+) diffusion extracellular to periplasm, EC 3.6.3.8
   calcium(2+) [extracellular space] <-> calcium(2+) [periplasm]

83. Calcium transport via proton antiport, irreversible, periplasmatic
   calcium(2+) [periplasm] + H+ [cytosol] -> calcium(2+) [cytosol] + H+ [periplasm]

84. Cob(I)alamin diffusion extracellular to periplasm
   Cob(I)alamin [extracellular space] <-> Cob(I)alamin [periplasm]

85. Cob(1)alamin transport via ABC system, periplasmatic, EC 3.6.3.33
   ATP [cytosol] + Cob(I)alamin [periplasm] + H2O [cytosol] -> ADP [cytosol] + Cob(I)alamin [cytosol] + H+ [cytosol] + phosphate [cytosol]

86. Cob(II)alamin diffusion extracellular to periplasm
   Cob(II)alamin [extracellular space] <-> Cob(II)alamin [periplasm]

87. Cob(II)alamin transport via ABC system, periplasmatic
   ATP [cytosol] + Cob(II)alamin [periplasm] + H2O [cytosol] -> ADP [cytosol] + Cob(II)alamin [cytosol] + H+ [cytosol] + phosphate [cytosol]

88. cadmium transport out via ABC system, periplasmatic
   ATP [cytosol] + Cadmium [cytosol] + H2O [cytosol] -> ADP [cytosol] + Cadmium [periplasm] + H+ [cytosol] + phosphate [cytosol]

89. cadmium transport out via antiport, reversible, periplasmatic
   Cadmium [cytosol] + H+ [periplasm] + potassium [periplasm] <-> Cadmium [periplasm] + H+ [cytosol] + potassium [cytosol]

90. Cadmium diffusion extracellular to periplasm
   Cadmium [extracellular space] <-> Cadmium [periplasm]

91. potassium transport via uniport reversible (facilitated diffusion), periplasmatic
   potassium [periplasm] <-> potassium [cytosol]

92. potassium proton antiporter irreversible, periplasmatic
   H+ [periplasm] + potassium [cytosol] -> H+ [cytosol] + potassium [periplasm]

93. potassium diffusion extracellular to periplasm
   potassium [extracellular space] <-> potassium [periplasm]

94. ZN2t4, periplasmatic
   H+ [periplasm] + potassium [periplasm] + Zinc [cytosol] <-> H+ [cytosol] + potassium [cytosol] + Zinc [periplasm]

95. Zinc diffusion extracellular to periplasm
   Zinc [extracellular space] <-> Zinc [periplasm]

96. zinc transport via ABC system, periplasmatic, EC 3.6.3.5
   ATP [cytosol] + H2O [cytosol] + Zinc [periplasm] -> ADP [cytosol] + H+ [cytosol] + phosphate [cytosol] + Zinc [cytosol]

97. cellobiose diffusion extracellular to periplasm
   cellobiose [extracellular space] <-> cellobiose [periplasm]

98. cellobiose transport via PEPPyr PTS, periplasmatic
   cellobiose [periplasm] + Phosphoenolpyruvate [cytosol] -> 6-Phospho-beta-D-glucosyl-(1,4)-D-glucose [cytosol] + Pyruvate [cytosol]

99. L-cysteinylglycine diffusion extracellular to periplasm
   L-cysteinylglycine [extracellular space] <-> L-cysteinylglycine [periplasm]

100. L-cysteinylglycine transport via ABC system, periplasmatic
   ATP [cytosol] + L-cysteinylglycine [periplasm] + H2O [cytosol] -> ADP [cytosol] + L-cysteinylglycine [cytosol] + H+ [cytosol] + phosphate [cytosol]

101. Chloramphenicol diffusion extracellular to periplasm
   Chloramphenicol [extracellular space] <-> Chloramphenicol [periplasm]

102. Chloramphenicol transport, reversible, hypothetical reaction, periplasmatic
   Chloramphenicol [periplasm] <-> Chloramphenicol [cytosol]

103. Cholate diffusion extracellular to periplasm
   Cholate [extracellular space] <-> Cholate [periplasm]

104. Choline diffusion extracellular to periplasm
   Choline [extracellular space] <-> Choline [periplasm]

105. choline transport via proton symport, reversible, periplasmatic
   Choline [periplasm] + H+ [periplasm] <-> Choline [cytosol] + H+ [cytosol]

106. Citrate diffusion extracellular to periplasm
   Citrate [extracellular space] <-> Citrate [periplasm]

107. citrate transport in via proton symport, periplasmatic
   Citrate [periplasm] + H+ [periplasm] -> Citrate [cytosol] + H+ [cytosol]

108. Chloride diffusion extracellular to periplasm
   Chloride [extracellular space] <-> Chloride [periplasm]

109. Major Facilitator(MFS) TCDB:2.A.1.14.6, periplasmatic
   Chloride [periplasm] <-> Chloride [cytosol]

110. carbon dioxide diffusion extracellular to periplasm
   CO2 [extracellular space] <-> CO2 [periplasm]

111. CO2 Transporter via Diffusion, periplasmatic
   CO2 [periplasm] <-> CO2 [cytosol]

112. Co2+ diffusion extracellular to periplasm
   Co2+ [extracellular space] <-> Co2+ [periplasm]

113. cobalt transport in/out via permease (no H+), periplasmatic
   Co2+ [cytosol] <-> Co2+ [periplasm]

114. cytosine diffusion extracellular to periplasm
   cytosine [extracellular space] <-> cytosine [periplasm]

115. cytosine transport in via proton symport, periplasmatic
   cytosine [periplasm] + H+ [periplasm] -> cytosine [cytosol] + H+ [cytosol]

116. Cu2+ diffusion extracellular to periplasm
   Cu2+ [extracellular space] <-> Cu2+ [periplasm]

117. Copper transport via ABC system, periplasmatic
   ATP [cytosol] + Cu2+ [periplasm] + H2O [cytosol] -> ADP [cytosol] + Cu2+ [cytosol] + H+ [cytosol] + phosphate [cytosol]

118. Copper export via ATPase, periplasmatic
   ATP [cytosol] + Cu2+ [cytosol] + H2O [cytosol] -> ADP [cytosol] + Cu2+ [periplasm] + H+ [cytosol] + phosphate [cytosol]

119. Clonazepam diffusion extracellular to periplasm
   Clonazepam [extracellular space] <-> Clonazepam [periplasm]

120. Clonazepam transport, reversible, hypothetical reaction, periplasmatic
   Clonazepam [periplasm] <-> Clonazepam [cytosol]

121. diacetyl transport out via proton antiport, periplasmatic
   Diacetyl [cytosol] + H+ [periplasm] -> Diacetyl [periplasm] + H+ [cytosol]

122. Diacetyl diffusion extracellular to periplasm
   Diacetyl [extracellular space] <-> Diacetyl [periplasm]

123. deoxycholic acid diffusion extracellular to periplasm
   deoxycholic acid [extracellular space] <-> deoxycholic acid [periplasm]

124. Gemcitabine diffusion extracellular to periplasm
   Gemcitabine [extracellular space] <-> Gemcitabine [periplasm]

125. Cytidine Deaminase (Gemcitabine), periplasmatic
   Gemcitabine + H2O + H+ -> 2,2-Difluorodeoxyuridine + Ammonium  (periplasm)

126. 2,2-Difluorodeoxyuridine diffusion extracellular to periplasm
   2,2-Difluorodeoxyuridine [extracellular space] <-> 2,2-Difluorodeoxyuridine [periplasm]

127. glycochenodeoxycholate diffusion extracellular to periplasm
   glycochenodeoxycholate [extracellular space] <-> glycochenodeoxycholate [periplasm]

128. Dimethyl sulfoxide diffusion extracellular to periplasm
   Dimethyl sulfoxide [extracellular space] <-> Dimethyl sulfoxide [periplasm]

129. Dimethyl sulfide diffusion extracellular to periplasm
   Dimethyl sulfide [extracellular space] <-> Dimethyl sulfide [periplasm]

130. 2-deoxy-D-ribose diffusion extracellular to periplasm
   2-deoxy-D-ribose [extracellular space] <-> 2-deoxy-D-ribose [periplasm]

131. Deoxyribose transport via ABC system, periplasmatic
   ATP [cytosol] + 2-deoxy-D-ribose [periplasm] + H2O [cytosol] -> ADP [cytosol] + 2-deoxy-D-ribose [cytosol] + H+ [cytosol] + phosphate [cytosol]

132. ethanesulfonate diffusion extracellular to periplasm
   ethanesulfonate [extracellular space] <-> ethanesulfonate [periplasm]

133. ethanesulfonate transport via ABC system, periplasmatic
   ATP [cytosol] + ethanesulfonate [periplasm] + H2O [cytosol] -> ADP [cytosol] + ethanesulfonate [cytosol] + H+ [cytosol] + phosphate [cytosol]

134. ethanol diffusion extracellular to periplasm
   Ethanol [extracellular space] <-> Ethanol [periplasm]

135. ethanol reversible transport via proton symport, periplasmatic
   Ethanol [periplasm] + H+ [periplasm] <-> Ethanol [cytosol] + H+ [cytosol]

136. 5-Fluorocytosine diffusion extracellular to periplasm
   5-Fluorocytosine [extracellular space] <-> 5-Fluorocytosine [periplasm]

137. 5-fluorocytosine transport via Faciliated Diffusion, periplasmatic
   5-Fluorocytosine [periplasm] <-> 5-Fluorocytosine [cytosol]

138. Fe2+ diffusion extracellular to periplasm
   Fe2+ [extracellular space] <-> Fe2+ [periplasm]

139. iron (II) transport via ABC system, periplasmatic
   ATP [cytosol] + Fe2+ [periplasm] + H2O [cytosol] -> ADP [cytosol] + Fe2+ [cytosol] + H+ [cytosol] + phosphate [cytosol]

140. Fe3+ diffusion extracellular to periplasm
   Fe3+ [extracellular space] <-> Fe3+ [periplasm]

141. iron (III) transport via ABC system, periplasmatic, EC 3.6.3.30
   ATP [cytosol] + Fe3+ [periplasm] + H2O [cytosol] -> ADP [cytosol] + Fe3+ [cytosol] + H+ [cytosol] + phosphate [cytosol]

142. iron III transport, periplasmatic
   Fe3+ [periplasm] -> Fe3+ [cytosol]

143. Ferrichrome diffusion extracellular to periplasm
   Ferrichrome [extracellular space] <-> Ferrichrome [periplasm]

144. Ferrichrome transport via ABC module, periplasmatic, EC 3.6.3.34
   ATP [cytosol] + Ferrichrome [periplasm] + H2O [cytosol] -> ADP [cytosol] + Ferrichrome [cytosol] + H+ [cytosol] + phosphate [cytosol]

145. Formate diffusion extracellular to periplasm
   Formate [extracellular space] <-> Formate [periplasm]

146. formate transport in via proton symport, periplasmatic
   Formate [periplasm] + H+ [periplasm] <-> Formate [cytosol] + H+ [cytosol]

147. D-Fructose diffusion extracellular to periplasm
   D-Fructose [extracellular space] <-> D-Fructose [periplasm]

148. D-fructose transport via PEP:Pyr PTS, periplasmatic
   D-Fructose [periplasm] + Phosphoenolpyruvate [cytosol] -> D-Fructose 1-phosphate [cytosol] + Pyruvate [cytosol]

149. Transport of D-Fructose via Uniport, periplasmatic
   D-Fructose [periplasm] <-> D-Fructose [cytosol]

150. Fumarate diffusion extracellular to periplasm
   Fumarate [extracellular space] <-> Fumarate [periplasm]

151. Fumarate transport via proton symport (2 H), periplasmatic
   Fumarate [periplasm] + 2 H+ [periplasm] -> Fumarate [cytosol] + 2 H+ [cytosol]

152. fumarate reversible transport via symport, periplasmatic
   Fumarate [periplasm] + H+ [periplasm] <-> Fumarate [cytosol] + H+ [cytosol]

153. D-Galactonate diffusion extracellular to periplasm
   D-Galactonate [extracellular space] <-> D-Galactonate [periplasm]

154. D-galactonate transport via proton symport, reversible, periplasmatic
   D-Galactonate [periplasm] + H+ [periplasm] <-> D-Galactonate [cytosol] + H+ [cytosol]

155. galactitol diffusion extracellular to periplasm
   galactitol [extracellular space] <-> galactitol [periplasm]

156. Galactitol transport via PEP:Pyr PTS, periplasmatic
   galactitol [periplasm] + Phosphoenolpyruvate [cytosol] -> Galactitol 1-phosphate [cytosol] + Pyruvate [cytosol]

157. galacturonate transport in via proton symport, periplasmatic
   D-Galacturonate [cytosol] + H+ [cytosol] <-> D-Galacturonate [periplasm] + H+ [periplasm]

158. D-Galacturonate diffusion extracellular to periplasm
   D-Galacturonate [extracellular space] <-> D-Galacturonate [periplasm]

159. D-Galactose diffusion extracellular to periplasm
   D-Galactose [extracellular space] <-> D-Galactose [periplasm]

160. D-galactose transport via ABC system, periplasmatic, EC 3.6.3.17
   ATP [cytosol] + D-Galactose [periplasm] + H2O [cytosol] -> ADP [cytosol] + D-Galactose [cytosol] + H+ [cytosol] + phosphate [cytosol]

161. Galactose Transport (Uniport), periplasmatic
   D-Galactose [periplasm] <-> D-Galactose [cytosol]

162. D-Galactose Transport via Proton Symport, periplasmatic
   D-Galactose [periplasm] + 2 H+ [periplasm] -> D-Galactose [cytosol] + 2 H+ [cytosol]

163. D-Glucosamine diffusion extracellular to periplasm
   D-Glucosamine [extracellular space] <-> D-Glucosamine [periplasm]

164. D-glucosamine transport via PEP:Pyr PTS, periplasmatic
   D-Glucosamine [periplasm] + Phosphoenolpyruvate [cytosol] -> D-Glucosamine 6-phosphate [cytosol] + Pyruvate [cytosol]

165. glucosamine transport (proton symport), periplasmatic
   D-Glucosamine [periplasm] + H+ [periplasm] <-> D-Glucosamine [cytosol] + H+ [cytosol]

166. glycolaldehyde diffusion extracellular to periplasm
   glycolaldehyde [extracellular space] <-> glycolaldehyde [periplasm]

167. Glycoaldehydye reversible transport, periplasmatic
   glycolaldehyde [periplasm] <-> glycolaldehyde [cytosol]

168. Glycocholate diffusion extracellular to periplasm
   glycocholate [extracellular space] <-> glycocholate [periplasm]

169. D-gluconate diffusion extracellular to periplasm
   D-gluconate [extracellular space] <-> D-gluconate [periplasm]

170. D-gluconate transport via proton symport, reversible, periplasmatic
   D-gluconate [periplasm] + H+ [periplasm] <-> D-gluconate [cytosol] + H+ [cytosol]

171. D-glucuronate diffusion extracellular to periplasm
   D-glucuronate [extracellular space] <-> D-glucuronate [periplasm]

172. glucuronate transport in via proton symport, periplasmatic
   D-glucuronate [periplasm] + H+ [periplasm] <-> D-glucuronate [cytosol] + H+ [cytosol]

173. D-glucose diffusion extracellular to periplasm
   D-glucose [extracellular space] <-> D-glucose [periplasm]

174. D-glucose transport via ABC system, periplasmatic, EC 3.6.3.17
   ATP [cytosol] + D-glucose [periplasm] + H2O [cytosol] -> ADP [cytosol] + D-glucose [cytosol] + H+ [cytosol] + phosphate [cytosol]

175. D-glucose transport via PEP:Pyr PTS, periplasmatic
   D-glucose [periplasm] + Phosphoenolpyruvate [cytosol] -> D-Glucose 6-phosphate [cytosol] + Pyruvate [cytosol]

176. L-glutamine diffusion extracellular to periplasm
   L-glutamine [extracellular space] <-> L-glutamine [periplasm]

177. L-glutamine transport via ABC system, periplasmatic, EC 3.6.3.21
   ATP [cytosol] + L-glutamine [periplasm] + H2O [cytosol] -> ADP [cytosol] + L-glutamine [cytosol] + H+ [cytosol] + phosphate [cytosol]

178. L-glutamate diffusion extracellular to periplasm
   L-glutamate [extracellular space] <-> L-glutamate [periplasm]

179. L-glutamate transport via ABC system, periplasmatic, EC 3.6.3.21
   ATP [cytosol] + L-glutamate [periplasm] + H2O [cytosol] -> ADP [cytosol] + L-glutamate [cytosol] + H+ [cytosol] + phosphate [cytosol]

180. L-glutamate transport via proton symport, reversible, periplasmatic
   L-glutamate [periplasm] + H+ [periplasm] <-> L-glutamate [cytosol] + H+ [cytosol]

181. Glycyl-L-asparagine diffusion extracellular to periplasm
   Glycyl-L-asparagine [extracellular space] <-> Glycyl-L-asparagine [periplasm]

182. Glycyl-L-asparagine transport via ABC system, periplasmatic
   ATP [cytosol] + Glycyl-L-asparagine [periplasm] + H2O [cytosol] -> ADP [cytosol] + Glycyl-L-asparagine [cytosol] + H+ [cytosol] + phosphate [cytosol]

183. Glycyl-L-aspartate diffusion extracellular to periplasm
   Glycyl-L-aspartate [extracellular space] <-> Glycyl-L-aspartate [periplasm]

184. Glycyl-L-aspartate transport via ABC system, periplasmatic
   ATP [cytosol] + Glycyl-L-aspartate [periplasm] + H2O [cytosol] -> ADP [cytosol] + Glycyl-L-aspartate [cytosol] + H+ [cytosol] + phosphate [cytosol]

185. glycine betaine diffusion extracellular to periplasm
   glycine betaine [extracellular space] <-> glycine betaine [periplasm]

186. Glycine betaine transport via ABC system, periplasmatic
   ATP [cytosol] + glycine betaine [periplasm] + H2O [cytosol] -> ADP [cytosol] + glycine betaine [cytosol] + H+ [cytosol] + phosphate [cytosol]

187. Glycerol 3-phosphate diffusion extracellular to periplasm
   Glycerol 3-phosphate [extracellular space] <-> Glycerol 3-phosphate [periplasm]

188. sn-Glycerol 3-phosphate transport via ABC system, periplasmatic, EC 3.6.3.20
   ATP [cytosol] + Glycerol 3-phosphate [periplasm] + H2O [cytosol] -> ADP [cytosol] + Glycerol 3-phosphate [cytosol] + H+ [cytosol] + phosphate [cytosol]

189. glycerol-3-phosphate transport in via proton symport irreversible, periplasmatic
   Glycerol 3-phosphate [periplasm] + H+ [periplasm] -> Glycerol 3-phosphate [cytosol] + H+ [cytosol]

190. Gly-Cys diffusion extracellular to periplasm
   Gly-Cys [extracellular space] <-> Gly-Cys [periplasm]

191. Gly-Cys ABC transporter, periplasmatic
   ATP [cytosol] + Gly-Cys [periplasm] + H2O [cytosol] -> ADP [cytosol] + Gly-Cys [cytosol] + H+ [cytosol] + phosphate [cytosol]

192. Glycerol diffusion extracellular to periplasm
   Glycerol [extracellular space] <-> Glycerol [periplasm]

193. Glycerol Transport via Channel, periplasmatic
   Glycerol [cytosol] <-> Glycerol [periplasm]

194. Glycyl-L-glutamine diffusion extracellular to periplasm
   Glycyl-L-glutamine [extracellular space] <-> Glycyl-L-glutamine [periplasm]

195. Glycyl-L-glutamine transport via ABC system, periplasmatic
   ATP [cytosol] + Glycyl-L-glutamine [periplasm] + H2O [cytosol] -> ADP [cytosol] + Glycyl-L-glutamine [cytosol] + H+ [cytosol] + phosphate [cytosol]

196. Glycyl-L-glutamate diffusion extracellular to periplasm
   Glycyl-L-glutamate [extracellular space] <-> Glycyl-L-glutamate [periplasm]

197. Glycyl-L-glutamate transport via ABC system, periplasmatic
   ATP [cytosol] + Glycyl-L-glutamate [periplasm] + H2O [cytosol] -> ADP [cytosol] + Glycyl-L-glutamate [cytosol] + H+ [cytosol] + phosphate [cytosol]

198. Glycylleucine diffusion extracellular to periplasm
   Glycylleucine [extracellular space] <-> Glycylleucine [periplasm]

199. Transport of Glycylleucine by the Apical Pept1 Amino Acid Transporters, periplasmatic
   Glycylleucine [periplasm] + H+ [periplasm] -> Glycylleucine [cytosol] + H+ [cytosol]

200. Glycyl-L-methionine diffusion extracellular to periplasm
   Glycyl-L-methionine [extracellular space] <-> Glycyl-L-methionine [periplasm]

201. Glycyl-L-methionine transport via ABC system, periplasmatic
   ATP [cytosol] + Glycyl-L-methionine [periplasm] + H2O [cytosol] -> ADP [cytosol] + Glycyl-L-methionine [cytosol] + H+ [cytosol] + phosphate [cytosol]

202. Glycylphenylalanine diffusion extracellular to periplasm
   Glycylphenylalanine [extracellular space] <-> Glycylphenylalanine [periplasm]

203. Glycyl-L-phenylalanine transport via ABC system, periplasmatic
   ATP [cytosol] + Glycylphenylalanine [periplasm] + H2O [cytosol] -> ADP [cytosol] + Glycylphenylalanine [cytosol] + H+ [cytosol] + phosphate [cytosol]